biotin-carboxyl carrier protein assembly in Treponema bryantii NK4A124
Subsystem of Treponema_bryantii_NK4A124_[TrebryNK4A124_FD]-draft (thh32/MiMiC2), a genome-scale metabolic model of Treponema bryantii NK4A124. It holds 3 reactions and 1 gene.

1. Acetyl-CoA carbon-dioxide ligase, EC 2.1.3.15
   Acetyl-CoA + carboxybiotin -> Malonyl-CoA + BIOT  (cytosol)
   Genes: scaffold00002_240246_238762

2. biotin-carboxyl-carrier-protein:carbon-dioxide ligase (ADP-forming), EC 6.3.4.14
   ATP + H2CO3 + Holo-[carboxylase] -> H+ + ADP + Phosphate + Carboxybiotin-carboxyl-carrier protein  (cytosol)
   Genes: scaffold00002_240246_238762
   KEGG R04385; MetaNetX MNXR96330

3. Acetyl-CoA:carbon-dioxide ligase (ADP-forming), EC 2.1.3.15
   Acetyl-CoA + Carboxybiotin-carboxyl-carrier protein -> Malonyl-CoA + Holo-[carboxylase]  (cytosol)
   Genes: scaffold00002_240246_238762
   KEGG R04386; MetaNetX MNXR95220